Pentose phosphate pathway in Homo sapiens
Subsystem of model (MSBIDynamics/HMPV-Host-VBOF), a genome-scale metabolic model of Homo sapiens. It holds 10 reactions and 9 genes.
The model file names no subsystems; reactions are grouped by the subsystem or pathway that their identifiers have in BiGG, VMH, KEGG or MetaCyc, so a group may be only a fragment of its pathway.

1. Glucose-6-phosphate dehydrogenase, endoplasmic reticulum, EC 1.1.1.363, 1.1.1.388
   D-Glucose 6-phosphate + NAD+ -> 6-phospho-D-glucono-1,5-lactone + H+ + NADH  (endoplasmic reticulum)
   Genes: H6PD

2. Glucose-6-phosphate dehydrogenase, endoplasmic reticulum, EC 1.1.1.363, 1.1.1.388
   D-Glucose 6-phosphate + NAD+ <-> 6-phospho-D-glucono-1,5-lactone + H+ + NADH  (endoplasmic reticulum)
   Genes: H6PD

3. Glucose 6 phosphate dehydrogenase  endoplasmic reticulum, EC 1.1.1.363, 1.1.1.49
   D-Glucose 6-phosphate + NADP+ <-> 6-phospho-D-glucono-1,5-lactone + H+ + NADPH  (endoplasmic reticulum)
   Genes: H6PD

4. Glucose 6-phosphate dehydrogenase, EC 1.1.1.363, 1.1.1.49
   D-Glucose 6-phosphate + NADP+ <-> 6-phospho-D-glucono-1,5-lactone + H+ + NADPH  (cytosol)
   Genes: G6PD

5. 6-phosphogluconolactonase, EC 3.1.1.31
   6-phospho-D-glucono-1,5-lactone + H2O -> 6-Phospho-D-gluconate + H+  (cytosol)
   Genes: PGLS

6. Phosphogluconate dehydrogenase, EC 1.1.1.44, 1.1.1.351
   6-Phospho-D-gluconate + NADP+ -> CO2 + NADPH + D-Ribulose 5-phosphate  (cytosol)
   Genes: PGD

7. Ribose-5-phosphate isomerase, EC 5.3.1.6
   Alpha-D-Ribose 5-phosphate <-> D-Ribulose 5-phosphate  (cytosol)
   Genes: RPIA

8. Transketolase, EC 2.2.1.1
   Alpha-D-Ribose 5-phosphate + D-Xylulose 5-phosphate <-> Glyceraldehyde 3-phosphate + Sedoheptulose 7-phosphate  (cytosol)
   Genes: TKTL1 or TKT or TKTL2

9. Transaldolase, EC 2.2.1.2
   Glyceraldehyde 3-phosphate + Sedoheptulose 7-phosphate <-> D-Erythrose 4-phosphate + D-Fructose 6-phosphate  (cytosol)
   Genes: TALDO1

10. Transketolase, EC 2.2.1.1
   D-Erythrose 4-phosphate + D-Xylulose 5-phosphate <-> D-Fructose 6-phosphate + Glyceraldehyde 3-phosphate  (cytosol)
   Genes: TKTL2 or TKTL1 or TKT

Genes: H6PD, G6PD, PGD, PGLS, RPIA, TALDO1, TKTL1, TKT, TKTL2